# Carbon metabolism - Vibrio cholerae O1 2012EL-2176
KEGG pathway vcq01200
Organism: Vibrio cholerae O1 2012EL-2176 (Prokaryotes > Bacteria > other Gammaproteobacteria > Vibrio)
Derived from the reference map by orthology, which does not show that the pathway is active here.
Class: Pathway map

Carbon metabolism is the most basic aspect of life. This map presents an overall view of central carbon metabolism, where the number of carbons is shown for each compound denoted by a circle, excluding a cofactor (CoA, CoM, THF, or THMPT) that is replaced by an asterisk. The map contains carbon utilization pathways of glycolysis (map00010), pentose phosphate pathway (map00030), and citrate cycle (map00020), and six known carbon fixation pathways (map00710 and map00720) as well as some pathways of methane metabolism (map00680). The six carbon fixation pathways are: (1) reductive pentose phosphate cycle (Calvin cycle) in plants and cyanobacteria that perform oxygenic photosynthesis, (2) reductive citrate cycle in photosynthetic green sulfur bacteria and some chemolithoautotrophs, (3) 3-hydroxypropionate bi-cycle in photosynthetic green nonsulfur bacteria, two variants of 4-hydroxybutyrate pathways in Crenarchaeota called (4) hydroxypropionate-hydroxybutyrate cycle and (5) dicarboxylate-hydroxybutyrate cycle, and (6) reductive acetyl-CoA pathway in methanogenic bacteria.

Pentose phosphate pathway (Pentose phosphate cycle) (module M00004, complete in this genome)
(1) beta-D-Glucose 6-phosphate => D-Glucono-1,5-lactone 6-phosphate. beta-D-Glucose 6-phosphate + NADP+ <=> D-Glucono-1,5-lactone 6-phosphate + NADPH + H+ (R02736, EC 1.1.1.363, 1.1.1.49). Catalysed by glucose-6-phosphate 1-dehydrogenase: EN18_02775. Alternatively: beta-D-Glucose 6-phosphate + NAD+ <=> D-Glucono-1,5-lactone 6-phosphate + NADH + H+ (R10907, EC 1.1.1.363). Catalysed by glucose-6-phosphate 1-dehydrogenase: EN18_02775.
(2) D-Glucono-1,5-lactone 6-phosphate => 6-Phospho-D-gluconate. D-Glucono-1,5-lactone 6-phosphate + H2O <=> 6-Phospho-D-gluconate (R02035, EC 3.1.1.31). Catalysed by 6-phosphogluconolactonase: EN18_02780.
(3) 6-Phospho-D-gluconate => D-Ribulose 5-phosphate. 6-Phospho-D-gluconate + NADP+ <=> D-Ribulose 5-phosphate + CO2 + NADPH + H+ (R01528, EC 1.1.1.44). Catalysed by 6-phosphogluconate dehydrogenase: EN18_02785. Alternatively: 6-Phospho-D-gluconate + NAD+ <=> D-Ribulose 5-phosphate + CO2 + NADH + H+ (R10221, EC 1.1.1.343). Catalysed by 6-phosphogluconate dehydrogenase: EN18_02785.
(4) D-Ribulose 5-phosphate <=> D-Xylulose 5-phosphate (R01529, EC 5.1.3.1). Catalysed by ribulose-phosphate 3-epimerase: EN18_16155.
(5) From the product of step 3: D-Ribulose 5-phosphate <=> D-Ribose 5-phosphate. D-Ribose 5-phosphate <=> D-Ribulose 5-phosphate (R01056, EC 5.3.1.6). Catalysed by ribose 5-phosphate isomerase A: EN18_15430.
(6) D-Ribose 5-phosphate + D-Xylulose 5-phosphate <=> Sedoheptulose 7-phosphate + D-Glyceraldehyde 3-phosphate. Sedoheptulose 7-phosphate + D-Glyceraldehyde 3-phosphate <=> D-Ribose 5-phosphate + D-Xylulose 5-phosphate (R01641, EC 2.2.1.1). Catalysed by transketolase: EN18_01515, EN18_19405.
(7) Sedoheptulose 7-phosphate + D-Glyceraldehyde 3-phosphate <=> D-Erythrose 4-phosphate + D-Fructose 6-phosphate (R08575, EC 2.2.1.2). Catalysed by transaldolase: EN18_01510.
(8) D-Erythrose 4-phosphate + D-Xylulose 5-phosphate <=> D-Fructose 6-phosphate + D-Glyceraldehyde 3-phosphate. D-Fructose 6-phosphate + D-Glyceraldehyde 3-phosphate <=> D-Erythrose 4-phosphate + D-Xylulose 5-phosphate (R01067, EC 2.2.1.1). Catalysed by transketolase: EN18_01515, EN18_19405.
(9) D-Fructose 6-phosphate <=> alpha-D-Glucose 6-phosphate. alpha-D-Glucose 6-phosphate <=> D-Fructose 6-phosphate (R13199, EC 5.3.1.9). Catalysed by glucose-6-phosphate isomerase: pgi (EN18_18800).
(10) alpha-D-Glucose 6-phosphate <=> beta-D-Glucose 6-phosphate (R02739, EC 5.3.1.9). Catalysed by glucose-6-phosphate isomerase: pgi.

Citrate cycle (TCA cycle, Krebs cycle) (module M00009, complete in this genome)
(1) Acetyl-CoA + Oxaloacetate <=> Citrate. Citrate + CoA <=> Acetyl-CoA + H2O + Oxaloacetate (R00351, EC 2.3.3.1, 2.3.3.5). Catalysed by citrate synthase: gltA (EN18_13555); 2-methylcitrate synthase: EN18_09955.
(2) Citrate => Isocitrate. Citrate <=> cis-Aconitate + H2O (R01325, EC 4.2.1.3). Catalysed by aconitate hydratase 2 / 2-methylisocitrate dehydratase: EN18_05970. Then: Isocitrate <=> cis-Aconitate + H2O (R01900, EC 4.2.1.3). Catalysed by aconitate hydratase 2 / 2-methylisocitrate dehydratase: EN18_05970. Alternatively: Citrate <=> Isocitrate (R01324, EC 4.2.1.3). Catalysed by aconitate hydratase 2 / 2-methylisocitrate dehydratase: EN18_05970.
(3) Isocitrate => 2-Oxoglutarate. Isocitrate + NADP+ <=> Oxalosuccinate + NADPH + H+ (R01899, EC 1.1.1.42). Catalysed by isocitrate dehydrogenase: EN18_09025. Then: Oxalosuccinate <=> 2-Oxoglutarate + CO2 (R00268, EC 1.1.1.42). Catalysed by isocitrate dehydrogenase: EN18_09025. Alternatively: Isocitrate + NADP+ <=> 2-Oxoglutarate + CO2 + NADPH + H+ (R00267, EC 1.1.1.42). Catalysed by isocitrate dehydrogenase: EN18_09025.
(4) 2-Oxoglutarate + Enzyme N6-(lipoyl)lysine => [Dihydrolipoyllysine-residue succinyltransferase] S-succinyldihydrolipoyllysine. 2-Oxoglutarate + Thiamin diphosphate <=> 3-Carboxy-1-hydroxypropyl-ThPP + CO2 (R00621, EC 1.2.4.2). Catalysed by 2-oxoglutarate dehydrogenase E1 component: EN18_13530. Then: 3-Carboxy-1-hydroxypropyl-ThPP + Enzyme N6-(lipoyl)lysine <=> [Dihydrolipoyllysine-residue succinyltransferase] S-succinyldihydrolipoyllysine + Thiamin diphosphate (R03316, EC 1.2.4.2). Catalysed by 2-oxoglutarate dehydrogenase E1 component: EN18_13530. Alternatively: 2-Oxoglutarate + Enzyme N6-(lipoyl)lysine <=> [Dihydrolipoyllysine-residue succinyltransferase] S-succinyldihydrolipoyllysine + CO2 (R01700, EC 1.2.4.2). Catalysed by 2-oxoglutarate dehydrogenase E1 component: EN18_13530.
(5) [Dihydrolipoyllysine-residue succinyltransferase] S-succinyldihydrolipoyllysine => Succinyl-CoA + Enzyme N6-(dihydrolipoyl)lysine. Succinyl-CoA + Enzyme N6-(dihydrolipoyl)lysine <=> CoA + [Dihydrolipoyllysine-residue succinyltransferase] S-succinyldihydrolipoyllysine (R02570, EC 2.3.1.61). Catalysed by 2-oxoglutarate dehydrogenase E2 component (dihydrolipoamide succinyltransferase): EN18_13525.
(6) Enzyme N6-(dihydrolipoyl)lysine => Enzyme N6-(lipoyl)lysine. Enzyme N6-(dihydrolipoyl)lysine + NAD+ <=> Enzyme N6-(lipoyl)lysine + NADH + H+ (R07618, EC 1.8.1.4). Catalysed by dihydrolipoyl dehydrogenase: EN18_15095, EN18_16220.
(7) Succinyl-CoA <=> Succinate. ATP + Succinate + CoA <=> ADP + Orthophosphate + Succinyl-CoA (R00405, EC 6.2.1.5). Catalysed by succinyl-CoA synthetase alpha subunit: EN18_13515; succinyl-CoA synthetase beta subunit: sucC (EN18_13520).
(8) Succinate <=> Fumarate. Quinone + Succinate <=> Hydroquinone + Fumarate (R02164, EC 1.3.5.1). Catalysed by succinate dehydrogenase flavoprotein subunit: sdhA (EN18_13540); succinate dehydrogenase iron-sulfur subunit: sdhB (EN18_13535); succinate dehydrogenase cytochrome b subunit: EN18_13550; succinate dehydrogenase membrane anchor subunit: sdhD (EN18_13545); succinate dehydrogenase flavoprotein subunit: EN18_16290; succinate dehydrogenase iron-sulfur subunit: EN18_16295; succinate dehydrogenase subunit C: EN18_16300; succinate dehydrogenase subunit D: EN18_16305.
(9) Fumarate <=> (S)-Malate. (S)-Malate <=> Fumarate + H2O (R01082, EC 4.2.1.2). Catalysed by fumarate hydratase, class I: EN18_09805; fumarate hydratase, class II: aspA (EN18_11045).
(10) (S)-Malate <=> Oxaloacetate. (S)-Malate + NAD+ <=> Oxaloacetate + NADH + H+ (R00342, EC 1.1.1.37). Catalysed by malate dehydrogenase: EN18_19150.

Glycolysis, core module involving three-carbon compounds (module M00002, complete in this genome)
(1) Glycerone phosphate <=> D-Glyceraldehyde 3-phosphate. D-Glyceraldehyde 3-phosphate <=> Glycerone phosphate (R01015, EC 5.3.1.1). Catalysed by triosephosphate isomerase (TIM): EN18_16355.
(2) D-Glyceraldehyde 3-phosphate <=> 3-Phospho-D-glyceroyl phosphate. D-Glyceraldehyde 3-phosphate + Orthophosphate + NAD+ <=> 3-Phospho-D-glyceroyl phosphate + NADH + H+ (R01061, EC 1.2.1.12). Catalysed by glyceraldehyde 3-phosphate dehydrogenase (phosphorylating): EN18_02525, EN18_13095.
(3) 3-Phospho-D-glyceroyl phosphate <=> 3-Phospho-D-glycerate. ATP + 3-Phospho-D-glycerate <=> ADP + 3-Phospho-D-glyceroyl phosphate (R01512, EC 2.7.2.3). Catalysed by phosphoglycerate kinase: EN18_19425.
(4) 3-Phospho-D-glycerate <=> 2-Phospho-D-glycerate. 2-Phospho-D-glycerate <=> 3-Phospho-D-glycerate (R01518, EC 5.4.2.12). Catalysed by 2,3-bisphosphoglycerate-independent phosphoglycerate mutase: EN18_18570.
(5) 2-Phospho-D-glycerate <=> Phosphoenolpyruvate. 2-Phospho-D-glycerate <=> Phosphoenolpyruvate + H2O (R00658, EC 4.2.1.11). Catalysed by enolase 1/2/3: eno (EN18_15280).
(6) Phosphoenolpyruvate => Pyruvate. ATP + Pyruvate <=> ADP + Phosphoenolpyruvate (R00200, EC 2.7.1.40). Catalysed by pyruvate kinase: EN18_01895, EN18_13135, EN18_19465.

Methylcitrate cycle (module M00982, complete in this genome)
(1) Oxaloacetate + Propanoyl-CoA <=> 2-Methylcitrate. 2-Methylcitrate + CoA <=> Propanoyl-CoA + Oxaloacetate + H2O (R00931, EC 2.3.3.5). Catalysed by 2-methylcitrate synthase: EN18_09955.
(2) 2-Methylcitrate => 2-Methyl-trans-aconitate. 2-Methylcitrate <=> 2-Methyl-trans-aconitate + H2O (R11263, EC 4.2.1.117). Catalysed by 2-methylcitrate dehydratase (2-methyl-trans-aconitate forming): EN18_09960.
(3) 2-Methyl-trans-aconitate <=> (Z)-But-2-ene-1,2,3-tricarboxylate (R11264, EC 5.3.3.-). Catalysed by 2-methylaconitate isomerase: EN18_09965.
(4) (Z)-But-2-ene-1,2,3-tricarboxylate <=> (2S,3R)-3-Hydroxybutane-1,2,3-tricarboxylate. (2S,3R)-3-Hydroxybutane-1,2,3-tricarboxylate <=> (Z)-But-2-ene-1,2,3-tricarboxylate + H2O (R04425, EC 4.2.1.99). Catalysed by aconitate hydratase 2 / 2-methylisocitrate dehydratase: EN18_05970.
(5) (2S,3R)-3-Hydroxybutane-1,2,3-tricarboxylate <=> Succinate. (2S,3R)-3-Hydroxybutane-1,2,3-tricarboxylate <=> Pyruvate + Succinate (R00409, EC 4.1.3.30). Catalysed by isocitrate/methylisocitrate lyase: EN18_07075; methylisocitrate lyase: prpB (EN18_09950).
(6) Succinate <=> Fumarate. Reaction R02164 (sdhA, sdhB, EN18_13550, sdhD, EN18_16290, EN18_16295, EN18_16300, EN18_16305), as in step 8 of module M00009.
(7) Fumarate <=> (S)-Malate. Reaction R01082 (EN18_09805, aspA), as in step 9 of module M00009.
(8) (S)-Malate <=> Oxaloacetate. Reaction R00342 (EN18_19150), as in step 10 of module M00009.

Glyoxylate cycle (module M00012, complete in this genome)
(1) Acetyl-CoA + Oxaloacetate <=> Citrate. Reaction R00351 (gltA, EN18_09955), as in step 1 of module M00009.
(2) Citrate => cis-Aconitate. Reaction R01325 (EN18_05970), as in step 2 of module M00009.
(3) cis-Aconitate => Isocitrate. Reaction R01900 (EN18_05970), as in step 2 of module M00009.
(4) Isocitrate => Glyoxylate. Isocitrate <=> Succinate + Glyoxylate (R00479, EC 4.1.3.1). Catalysed by isocitrate/methylisocitrate lyase: EN18_07075.
(5) Acetyl-CoA + Glyoxylate <=> (S)-Malate. (S)-Malate + CoA <=> Acetyl-CoA + H2O + Glyoxylate (R00472, EC 2.3.3.9). Catalysed by malate synthase: EN18_07070.
(6) (S)-Malate <=> Oxaloacetate. Reaction R00342 (EN18_19150), as in step 10 of module M00009.

Entner-Doudoroff pathway, glucose-6P => glyceraldehyde-3P + pyruvate (module M00008, complete in this genome)
(1) beta-D-Glucose 6-phosphate => D-Glucono-1,5-lactone 6-phosphate. Reaction R02736 (EN18_02775), as in step 1 of module M00004.
(2) D-Glucono-1,5-lactone 6-phosphate => 6-Phospho-D-gluconate. Reaction R02035 (EN18_02780), as in step 2 of module M00004.
(3) 6-Phospho-D-gluconate => 2-Dehydro-3-deoxy-6-phospho-D-gluconate. 6-Phospho-D-gluconate <=> 2-Dehydro-3-deoxy-6-phospho-D-gluconate + H2O (R02036, EC 4.2.1.12). Catalysed by phosphogluconate dehydratase: EN18_18315.
(4) 2-Dehydro-3-deoxy-6-phospho-D-gluconate <=> D-Glyceraldehyde 3-phosphate + Pyruvate (R05605, EC 4.1.2.14). Catalysed by 2-dehydro-3-deoxyphosphogluconate aldolase / (4S)-4-hydroxy-2-oxoglutarate aldolase: EN18_18300.

Glycine cleavage system (module M00621, complete in this genome)
(1) Glycine + Lipoylprotein <=> [Protein]-S8-aminomethyldihydrolipoyllysine + CO2 (R03425, EC 1.4.4.2). Catalysed by glycine cleavage system P protein (glycine dehydrogenase): EN18_00105.
(2) [Protein]-S8-aminomethyldihydrolipoyllysine + Tetrahydrofolate <=> Dihydrolipoylprotein + 5,10-Methylenetetrahydrofolate + Ammonia (R04125, EC 2.1.2.10). Catalysed by glycine cleavage system T protein (aminomethyltransferase): gcvT (EN18_00125).
(3) Dihydrolipoylprotein => Lipoylprotein. Dihydrolipoylprotein + NAD+ <=> Lipoylprotein + NADH + H+ (R03815, EC 1.8.1.4). Catalysed by dihydrolipoyl dehydrogenase: EN18_15095, EN18_16220.
(4) From the substrate of step 2: Glycine + Tetrahydrofolate => Ammonia + 5,10-Methylenetetrahydrofolate. Glycine + Tetrahydrofolate + NAD+ <=> 5,10-Methylenetetrahydrofolate + Ammonia + CO2 + NADH + H+ (R01221, EC 1.4.1.27). Catalysed by glycine cleavage system P protein (glycine dehydrogenase): EN18_00105; dihydrolipoyl dehydrogenase: EN18_15095, EN18_16220; glycine cleavage system T protein (aminomethyltransferase): gcvT; glycine cleavage system H protein: EN18_00110.

Serine biosynthesis, glycerate-3P => serine (module M00020, complete in this genome)
(1) 3-Phospho-D-glycerate => 3-Phosphonooxypyruvate. 3-Phospho-D-glycerate + NAD+ <=> 3-Phosphonooxypyruvate + NADH + H+ (R01513, EC 1.1.1.95). Catalysed by D-3-phosphoglycerate dehydrogenase / 2-oxoglutarate reductase: EN18_01540, EN18_15435.
(2) 3-Phosphonooxypyruvate => O-Phospho-L-serine. O-Phospho-L-serine + 2-Oxoglutarate <=> 3-Phosphonooxypyruvate + L-Glutamate (R04173, EC 2.6.1.52). Catalysed by phosphoserine aminotransferase: EN18_09110.
(3) O-Phospho-L-serine => L-Serine. O-Phospho-L-serine + H2O <=> L-Serine + Orthophosphate (R00582, EC 3.1.3.3). Catalysed by phosphoserine phosphatase: EN18_14785.

Pyruvate oxidation, pyruvate => acetyl-CoA (module M00307, complete in this genome)
(1) Pyruvate + Thiamin diphosphate => 2-(alpha-Hydroxyethyl)thiamine diphosphate. Pyruvate + Thiamin diphosphate <=> 2-(alpha-Hydroxyethyl)thiamine diphosphate + CO2 (R00014, EC 1.2.4.1). Catalysed by pyruvate dehydrogenase E1 component: aceE (EN18_15105).
(2) 2-(alpha-Hydroxyethyl)thiamine diphosphate + Enzyme N6-(lipoyl)lysine <=> [Dihydrolipoyllysine-residue acetyltransferase] S-acetyldihydrolipoyllysine + Thiamin diphosphate (R03270, EC 1.2.4.1). Catalysed by pyruvate dehydrogenase E1 component: aceE.
(3) [Dihydrolipoyllysine-residue acetyltransferase] S-acetyldihydrolipoyllysine => Acetyl-CoA + Enzyme N6-(dihydrolipoyl)lysine. Acetyl-CoA + Enzyme N6-(dihydrolipoyl)lysine <=> CoA + [Dihydrolipoyllysine-residue acetyltransferase] S-acetyldihydrolipoyllysine (R02569, EC 2.3.1.12). Catalysed by pyruvate dehydrogenase E2 component (dihydrolipoyllysine-residue acetyltransferase): aceF (EN18_15100).
  Alternative to steps 1-3: Pyruvate => Acetyl-CoA. Pyruvate + CoA + NAD+ <=> Acetyl-CoA + CO2 + NADH + H+ (R00209, EC 1.2.1.104). Catalysed by pyruvate dehydrogenase E1 component: aceE; dihydrolipoyl dehydrogenase: EN18_15095, EN18_16220; pyruvate dehydrogenase E2 component (dihydrolipoyllysine-residue acetyltransferase): aceF. Alternatively: 2 Reduced ferredoxin + Acetyl-CoA + CO2 + 2 H+ <=> 2 Oxidized ferredoxin + Pyruvate + CoA (R01196, EC 1.2.7.1). Catalysed by pyruvate-ferredoxin/flavodoxin oxidoreductase: EN18_01070. Alternatively: Pyruvate + CoA + Oxidized flavodoxin <=> Acetyl-CoA + CO2 + Reduced flavodoxin (R10866, EC 1.2.8.1). Catalysed by pyruvate-ferredoxin/flavodoxin oxidoreductase: EN18_01070.
(4) Enzyme N6-(dihydrolipoyl)lysine => Enzyme N6-(lipoyl)lysine. Reaction R07618 (EN18_15095, EN18_16220), as in step 6 of module M00009.

Cysteine biosynthesis, serine => cysteine (module M00021, complete in this genome)
(1) L-Serine => O-Acetyl-L-serine. L-Serine + Acetyl-CoA <=> O-Acetyl-L-serine + CoA (R00586, EC 2.3.1.30). Catalysed by serine O-acetyltransferase: EN18_07950, EN18_07970, cysE (EN18_16265).
(2) O-Acetyl-L-serine + Hydrogen sulfide => L-Cysteine. O-Acetyl-L-serine + Hydrogen sulfide <=> L-Cysteine + Acetate (R00897, EC 2.5.1.47). Catalysed by cysteine synthase: EN18_08175.

Phosphate acetyltransferase-acetate kinase pathway, acetyl-CoA => acetate (module M00579, complete in this genome)
(1) Acetyl-CoA <=> Acetyl phosphate. Acetyl-CoA + Orthophosphate <=> CoA + Acetyl phosphate (R00230, EC 2.3.1.8). Catalysed by phosphate acetyltransferase: EN18_08810.
(2) Acetyl phosphate <=> Acetate. ATP + Acetate <=> ADP + Acetyl phosphate (R00315, EC 2.7.2.1). Catalysed by acetate kinase: EN18_04830, EN18_08815.

Reductive pentose phosphate cycle (Calvin cycle) (module M00165, partly present)
(1) CO2 + D-Ribulose 1,5-bisphosphate => 3-Phospho-D-glycerate. Reaction R00024. No gene is listed for this step.
(2) 3-Phospho-D-glycerate <=> 3-Phospho-D-glyceroyl phosphate. Reaction R01512 (EN18_19425), as in step 3 of module M00002.
(3) 3-Phospho-D-glyceroyl phosphate <=> D-Glyceraldehyde 3-phosphate. Reaction R01061 (EN18_02525, EN18_13095), as in step 2 of module M00002.
(4) D-Glyceraldehyde 3-phosphate <=> Glycerone phosphate. Reaction R01015 (EN18_16355), as in step 1 of module M00002.
(5) D-Glyceraldehyde 3-phosphate + Glycerone phosphate <=> D-Fructose 1,6-bisphosphate. D-Fructose 1,6-bisphosphate <=> Glycerone phosphate + D-Glyceraldehyde 3-phosphate (R01068, EC 4.1.2.13). Catalysed by fructose-bisphosphate aldolase, class II: EN18_19435.
(6) D-Fructose 1,6-bisphosphate => D-Fructose 6-phosphate. D-Fructose 1,6-bisphosphate + H2O <=> D-Fructose 6-phosphate + Orthophosphate (R00762, EC 3.1.3.11). Catalysed by fructose-1,6-bisphosphatase II: EN18_16440; fructose-1,6-bisphosphatase I: EN18_15760.
(7) D-Fructose 6-phosphate + D-Glyceraldehyde 3-phosphate <=> D-Erythrose 4-phosphate + D-Xylulose 5-phosphate. Reaction R01067 (EN18_01515, EN18_19405), as in step 8 of module M00004.
(8) D-Erythrose 4-phosphate + Glycerone phosphate => Sedoheptulose 1,7-bisphosphate. Sedoheptulose 1,7-bisphosphate <=> Glycerone phosphate + D-Erythrose 4-phosphate (R01829, EC 4.1.2.13). Catalysed by fructose-bisphosphate aldolase, class II: EN18_19435.
(9) From the product of step 7: D-Erythrose 4-phosphate + D-Fructose 6-phosphate <=> Sedoheptulose 7-phosphate + D-Glyceraldehyde 3-phosphate. Reaction R08575 (EN18_01510), as in step 7 of module M00004.
(10) From the product of step 8: Sedoheptulose 1,7-bisphosphate => Sedoheptulose 7-phosphate. Reaction R01845. No gene is listed for this step.
(11) Sedoheptulose 7-phosphate + D-Glyceraldehyde 3-phosphate <=> D-Ribose 5-phosphate + D-Xylulose 5-phosphate. Reaction R01641 (EN18_01515, EN18_19405), as in step 6 of module M00004.
(12) D-Ribose 5-phosphate <=> D-Ribulose 5-phosphate. Reaction R01056 (EN18_15430), as in step 5 of module M00004.
(13) From the product of step 11: D-Xylulose 5-phosphate <=> D-Ribulose 5-phosphate. Reaction R01529 (EN18_16155), as in step 4 of module M00004.
(14) D-Ribulose 5-phosphate => D-Ribulose 1,5-bisphosphate. ATP + D-Ribulose 5-phosphate <=> ADP + D-Ribulose 1,5-bisphosphate (R01523, EC 2.7.1.19). Catalysed by phosphoribulokinase: EN18_16095.

Reductive citrate cycle (Arnon-Buchanan cycle) (module M00173, partly present)
(1) Acetyl-CoA <=> Pyruvate. Reaction R01196 (EN18_01070), as in the alternative to steps 1-3 of module M00307. Alternatively: Reaction R10866 (EN18_01070), as in the alternative to steps 1-3 of module M00307.
(2) Pyruvate => Phosphoenolpyruvate. ATP + Pyruvate + H2O <=> AMP + Phosphoenolpyruvate + Orthophosphate (R00199, EC 2.7.9.2). Catalysed by pyruvate, water dikinase: EN18_03200.
(3) Phosphoenolpyruvate => Oxaloacetate. Orthophosphate + Oxaloacetate <=> H2O + Phosphoenolpyruvate + CO2 (R00345, EC 4.1.1.31). Catalysed by phosphoenolpyruvate carboxylase: EN18_16255.
(4) Oxaloacetate <=> (S)-Malate. Reaction R00342 (EN18_19150), as in step 10 of module M00009.
(5) (S)-Malate <=> Fumarate. Reaction R01082 (EN18_09805, aspA), as in step 9 of module M00009.
(6) Fumarate <=> Succinate. Reaction R02164 (sdhA, sdhB, EN18_13550, sdhD, EN18_16290, EN18_16295, EN18_16300, EN18_16305), as in step 8 of module M00009.
(7) Succinate <=> Succinyl-CoA. Reaction R00405 (EN18_13515, sucC), as in step 7 of module M00009.
(8) Succinyl-CoA <=> 2-Oxoglutarate. Reaction R01197. No gene is listed for this step.
(9) 2-Oxoglutarate <=> Isocitrate. Reaction R00267 (EN18_09025), as in step 3 of module M00009.
(10) Isocitrate => cis-Aconitate. Reaction R01900 (EN18_05970), as in step 2 of module M00009.
(11) cis-Aconitate => Citrate. Reaction R01325 (EN18_05970), as in step 2 of module M00009.
(12) Citrate => (3S)-Citryl-CoA. Reaction R01322. No gene is listed for this step.
(13) (3S)-Citryl-CoA => Oxaloacetate + Acetyl-CoA. Reaction R00354. No gene is listed for this step.

Photorespiration (module M00532, partly present)
(1) D-Ribulose 1,5-bisphosphate => 2-Phosphoglycolate + 3-Phospho-D-glycerate. Reaction R03140. No gene is listed for this step.
(2) 2-Phosphoglycolate => Glycolate. Reaction R01334. No gene is listed for this step.
(3) Glycolate + Oxygen => Glyoxylate + Hydrogen peroxide. Reaction R00475. No gene is listed for this step.
(4) Hydrogen peroxide => Oxygen. 2 Hydrogen peroxide <=> Oxygen + 2 H2O (R00009, EC 1.11.1.6). Catalysed by catalase: EN18_11105.
(5) From the product of step 3: Glyoxylate + L-Glutamate => 2-Oxoglutarate + Glycine. Glycine + 2-Oxoglutarate <=> Glyoxylate + L-Glutamate (R00372, EC 2.6.1.44). Catalysed by alanine-glyoxylate transaminase / serine-glyoxylate transaminase / serine-pyruvate transaminase: EN18_18955.
  Alternative to step 5: Glyoxylate => Glycine. L-Alanine + Glyoxylate <=> Pyruvate + Glycine (R00369, EC 2.6.1.44). Catalysed by alanine-glyoxylate transaminase / serine-glyoxylate transaminase / serine-pyruvate transaminase: EN18_18955.
(6) Glycine => L-Serine. 5,10-Methylenetetrahydrofolate + Glycine + H2O <=> Tetrahydrofolate + L-Serine (R00945, EC 2.1.2.1). Catalysed by glycine hydroxymethyltransferase: glyA (EN18_00115), glyA (EN18_08055).
(7) L-Serine + Glyoxylate <=> Hydroxypyruvate + Glycine (R00588, EC 2.6.1.45). Catalysed by alanine-glyoxylate transaminase / serine-glyoxylate transaminase / serine-pyruvate transaminase: EN18_18955.
(8) Hydroxypyruvate => D-Glycerate. D-Glycerate + NAD+ <=> Hydroxypyruvate + NADH + H+ (R01388, EC 1.1.1.29). Catalysed by glycerate dehydrogenase: EN18_15575.
(9) D-Glycerate => 3-Phospho-D-glycerate. Reaction R01514. No gene is listed for this step.
(10) From the product of step 7: Glycine => Ammonia. Reaction R01221 (EN18_00105, EN18_15095, EN18_16220, gcvT, EN18_00110), as in step 4 of module M00621.

Further reactions
  Acetyl-CoA => Malonyl-CoA. ATP + Acetyl-CoA + HCO3- <=> ADP + Orthophosphate + Malonyl-CoA (R00742, EC 6.4.1.2). Catalysed by acetyl-CoA carboxylase, biotin carboxylase subunit: EN18_18340; acetyl-CoA carboxylase carboxyl transferase subunit alpha: EN18_14315; acetyl-CoA carboxylase carboxyl transferase subunit beta: EN18_08325; acetyl-CoA carboxylase biotin carboxyl carrier protein: EN18_18345.
  3-Hydroxypropionyl-CoA => Propenoyl-CoA. 3-Hydroxypropionyl-CoA <=> Propenoyl-CoA + H2O (R03045, EC 4.2.1.17). Catalysed by 3-hydroxyacyl-CoA dehydrogenase / enoyl-CoA hydratase / 3-hydroxybutyryl-CoA epimerase: fadJ (EN18_08570); 3-hydroxyacyl-CoA dehydrogenase / enoyl-CoA hydratase / 3-hydroxybutyryl-CoA epimerase / enoyl-CoA isomerase: fadB (EN18_17625).
  Crotonoyl-CoA <=> (S)-3-Hydroxybutanoyl-CoA. (S)-3-Hydroxybutanoyl-CoA <=> Crotonoyl-CoA + H2O (R03026, EC 4.2.1.17). Catalysed by 3-hydroxyacyl-CoA dehydrogenase / enoyl-CoA hydratase / 3-hydroxybutyryl-CoA epimerase: fadJ; 3-hydroxyacyl-CoA dehydrogenase / enoyl-CoA hydratase / 3-hydroxybutyryl-CoA epimerase / enoyl-CoA isomerase: fadB.
  (S)-3-Hydroxybutanoyl-CoA <=> Acetoacetyl-CoA. (S)-3-Hydroxybutanoyl-CoA + NAD+ <=> Acetoacetyl-CoA + NADH + H+ (R01975, EC 1.1.1.35). Catalysed by 3-hydroxyacyl-CoA dehydrogenase / enoyl-CoA hydratase / 3-hydroxybutyryl-CoA epimerase: fadJ; 3-hydroxyacyl-CoA dehydrogenase / enoyl-CoA hydratase / 3-hydroxybutyryl-CoA epimerase / enoyl-CoA isomerase: fadB.
  Acetoacetyl-CoA <=> Acetyl-CoA. 2 Acetyl-CoA <=> CoA + Acetoacetyl-CoA (R00238, EC 2.3.1.9). Catalysed by acetyl-CoA C-acetyltransferase: EN18_01820.
  Acetoacetyl-CoA <=> (R)-3-Hydroxybutanoyl-CoA. (R)-3-Hydroxybutanoyl-CoA + NADP+ <=> Acetoacetyl-CoA + NADPH + H+ (R01977, EC 1.1.1.36). Catalysed by acetoacetyl-CoA reductase: EN18_01825.
  D-Fructose 6-phosphate => D-Fructose 1,6-bisphosphate. ATP + D-Fructose 6-phosphate <=> ADP + D-Fructose 1,6-bisphosphate (R00756, EC 2.7.1.11). Catalysed by 6-phosphofructokinase 1: EN18_16445.
  (S)-Malate <=> Pyruvate. (S)-Malate + NAD+ <=> Pyruvate + CO2 + NADH + H+ (R00214, EC 1.1.1.38). Catalysed by malate dehydrogenase (oxaloacetate-decarboxylating): EN18_09250.
  Acetate => Acetyl-CoA. ATP + Acetate + CoA <=> AMP + Diphosphate + Acetyl-CoA (R00235, EC 6.2.1.1). Catalysed by acetyl-CoA synthetase: EN18_18355.
  Formate + Tetrahydrofolate => 10-Formyltetrahydrofolate. Tetrahydrofolate + Formate + ATP <=> ADP + Orthophosphate + 10-Formyltetrahydrofolate (R00943, EC 6.3.4.3). Catalysed by formate--tetrahydrofolate ligase: EN18_01465.
  10-Formyltetrahydrofolate => 5,10-Methenyltetrahydrofolate. 5,10-Methenyltetrahydrofolate + H2O <=> 10-Formyltetrahydrofolate + H+ (R01655, EC 3.5.4.9). Catalysed by methylenetetrahydrofolate dehydrogenase (NADP+) / methenyltetrahydrofolate cyclohydrolase: EN18_12830.
  5,10-Methenyltetrahydrofolate => 5,10-Methylenetetrahydrofolate. 5,10-Methylenetetrahydrofolate + NADP+ <=> 5,10-Methenyltetrahydrofolate + NADPH (R01220, EC 1.5.1.5). Catalysed by methylenetetrahydrofolate dehydrogenase (NADP+) / methenyltetrahydrofolate cyclohydrolase: EN18_12830.
  5,10-Methylenetetrahydrofolate => 5-Methyltetrahydrofolate. 5-Methyltetrahydrofolate + NAD+ <=> 5,10-Methylenetetrahydrofolate + NADH + H+ (R07168, EC 1.5.1.54). Catalysed by methylenetetrahydrofolate reductase (NADH): metF (EN18_16430).
  Oxaloacetate => Phosphoenolpyruvate. ATP + Oxaloacetate <=> ADP + Phosphoenolpyruvate + CO2 (R00341, EC 4.1.1.49). Catalysed by phosphoenolpyruvate carboxykinase (ATP): EN18_16685.
  (S)-Malate <=> Pyruvate + CO2. (S)-Malate + NADP+ <=> Pyruvate + CO2 + NADPH + H+ (R00216, EC 1.1.1.40). Catalysed by malate dehydrogenase (oxaloacetate-decarboxylating)(NADP+): EN18_16405.
  D-Ribose 5-phosphate <=> 5-Phospho-alpha-D-ribose 1-diphosphate. ATP + D-Ribose 5-phosphate <=> AMP + 5-Phospho-alpha-D-ribose 1-diphosphate (R01049, EC 2.7.6.1). Catalysed by ribose-phosphate pyrophosphokinase: EN18_13955.
  Crotonoyl-CoA => Butanoyl-CoA. Butanoyl-CoA + NAD+ <=> Crotonoyl-CoA + NADH + H+ (R01171, EC 1.3.1.44). Catalysed by enoyl-[acyl-carrier protein] reductase / trans-2-enoyl-CoA reductase (NAD+): EN18_02265, EN18_11860.
  2-Oxoglutarate => Succinyl-CoA. 2-Oxoglutarate + CoA + NAD+ <=> Succinyl-CoA + CO2 + NADH + H+ (R08549, EC 1.2.1.105). Catalysed by 2-oxoglutarate dehydrogenase E1 component: EN18_13530; dihydrolipoyl dehydrogenase: EN18_15095, EN18_16220; 2-oxoglutarate dehydrogenase E2 component (dihydrolipoamide succinyltransferase): EN18_13525.
  alpha-D-Glucose 6-phosphate <=> beta-D-Fructose 6-phosphate (R02740, EC 5.3.1.9). Catalysed by glucose-6-phosphate isomerase: pgi.
  L-Serine => Ammonia + Pyruvate. L-Serine <=> Pyruvate + Ammonia (R00220, EC 4.3.1.17, 4.3.1.19). Catalysed by L-serine dehydratase: EN18_01710, EN18_09785; threonine dehydratase: EN18_17420.
  Formate => CO2. Formate + NAD+ <=> H+ + CO2 + NADH (R00519, EC 1.17.1.9). Catalysed by formate dehydrogenase major subunit: EN18_10760; formate dehydrogenase iron-sulfur subunit: EN18_10755; formate dehydrogenase subunit gamma: EN18_10750.
  D-Gluconic acid => 6-Phospho-D-gluconate. ATP + D-Gluconic acid <=> ADP + 6-Phospho-D-gluconate (R01737, EC 2.7.1.12). Catalysed by gluconokinase: idnK (EN18_18310).

Modules complete in this genome
  Serine biosynthesis, glycerate-3P => serine (M00020)
  Cysteine biosynthesis, serine => cysteine (M00021)
  Citrate cycle, first carbon oxidation, oxaloacetate => 2-oxoglutarate (M00010)
  Citrate cycle, second carbon oxidation, 2-oxoglutarate => oxaloacetate (M00011)
  Glyoxylate cycle (M00012)
  Glycolysis, core module involving three-carbon compounds (M00002)
  Pentose phosphate pathway (Pentose phosphate cycle) (M00004)
  PRPP biosynthesis, ribose-5P => PRPP (M00005)
  Pentose phosphate pathway, oxidative phase, glucose-6P => ribulose-5P (M00006)
  Pentose phosphate pathway, non-oxidative phase, fructose-6P => ribose-5P (M00007)
  Entner-Doudoroff pathway, glucose-6P => glyceraldehyde-3P + pyruvate (M00008)
  Citrate cycle (TCA cycle, Krebs cycle) (M00009)
  Glycine cleavage system (M00621)
  Phosphate acetyltransferase-acetate kinase pathway, acetyl-CoA => acetate (M00579)
  CAM (Crassulacean acid metabolism), dark (M00168)
  Pyruvate oxidation, pyruvate => acetyl-CoA (M00307)
  Methylcitrate cycle (M00982)
